A KEGG organism pathway
Organism: Peromyscus leucopus (white-footed mouse) (Eukaryotes > Animals > Mammals > Rodents)
The steps and any description are KEGG's general ones. This genome's genes are matched to them by orthology.

Reaction sequence 1
1) beta-D-Glucose 6-phosphate <=> D-Glucono-1,5-lactone 6-phosphate. beta-D-Glucose 6-phosphate + NADP+ <=> D-Glucono-1,5-lactone 6-phosphate + NADPH + H+ (R02736, EC 1.1.1.363, 1.1.1.49). Catalysed by glucose-6-phosphate 1-dehydrogenase: G6pd (114706174). Alternatively: beta-D-Glucose 6-phosphate + NAD+ <=> D-Glucono-1,5-lactone 6-phosphate + NADH + H+ (R10907, EC 1.1.1.363). Catalysed by glucose-6-phosphate 1-dehydrogenase: G6pd.
2) D-Glucono-1,5-lactone 6-phosphate <=> 6-Phospho-D-gluconate. D-Glucono-1,5-lactone 6-phosphate + H2O <=> 6-Phospho-D-gluconate (R02035, EC 3.1.1.31). Catalysed by 6-phosphogluconolactonase: Pgls (114682117).
3) 6-Phospho-D-gluconate <=> D-Ribulose 5-phosphate. 6-Phospho-D-gluconate + NADP+ <=> D-Ribulose 5-phosphate + CO2 + NADPH + H+ (R01528, EC 1.1.1.44). Catalysed by 6-phosphogluconate dehydrogenase: 114692439, Pgd (114709637). Alternatively: 6-Phospho-D-gluconate + NAD+ <=> D-Ribulose 5-phosphate + CO2 + NADH + H+ (R10221, EC 1.1.1.343). Catalysed by 6-phosphogluconate dehydrogenase: 114692439, Pgd.
4) D-Ribulose 5-phosphate <=> D-Xylulose 5-phosphate (R01529, EC 5.1.3.1). Catalysed by ribulose-phosphate 3-epimerase: Rpe (114693621).
5) From the product of step 3: D-Ribulose 5-phosphate <=> D-Ribose 5-phosphate. D-Ribose 5-phosphate <=> D-Ribulose 5-phosphate (R01056, EC 5.3.1.6). Catalysed by ribose 5-phosphate isomerase A: Rpia (114684883).
6) D-Ribose 5-phosphate + D-Xylulose 5-phosphate <=> Sedoheptulose 7-phosphate + D-Glyceraldehyde 3-phosphate. Sedoheptulose 7-phosphate + D-Glyceraldehyde 3-phosphate <=> D-Ribose 5-phosphate + D-Xylulose 5-phosphate (R01641, EC 2.2.1.1). Catalysed by transketolase: Tktl2 (114703141), Tktl1 (114706245), Tkt (114708180).
7) Sedoheptulose 7-phosphate + D-Glyceraldehyde 3-phosphate <=> D-Erythrose 4-phosphate + D-Fructose 6-phosphate (R08575, EC 2.2.1.2). Catalysed by transaldolase: Taldo1 (114693695).
8) D-Erythrose 4-phosphate + D-Xylulose 5-phosphate <=> D-Fructose 6-phosphate + D-Glyceraldehyde 3-phosphate. D-Fructose 6-phosphate + D-Glyceraldehyde 3-phosphate <=> D-Erythrose 4-phosphate + D-Xylulose 5-phosphate (R01067, EC 2.2.1.1). Catalysed by transketolase: Tktl2, Tktl1, Tkt.
9) D-Fructose 6-phosphate <=> alpha-D-Glucose 6-phosphate. alpha-D-Glucose 6-phosphate <=> D-Fructose 6-phosphate (R13199, EC 5.3.1.9). Catalysed by glucose-6-phosphate isomerase: Gpi (114698920).
10) alpha-D-Glucose 6-phosphate <=> beta-D-Glucose 6-phosphate (R02739, EC 5.3.1.9). Catalysed by glucose-6-phosphate isomerase: Gpi.

Reaction sequence 2 (genes listed for only part of it)
1) CO2 + D-Ribulose 1,5-bisphosphate <=> 3-Phospho-D-glycerate. Reaction R00024. No gene is listed for this step.
2) 3-Phospho-D-glycerate <=> 3-Phospho-D-glyceroyl phosphate. ATP + 3-Phospho-D-glycerate <=> ADP + 3-Phospho-D-glyceroyl phosphate (R01512, EC 2.7.2.3). Catalysed by phosphoglycerate kinase: 114683980, Pgk1 (114704886), Pgk2 (114705390).
3) 3-Phospho-D-glyceroyl phosphate <=> D-Glyceraldehyde 3-phosphate. D-Glyceraldehyde 3-phosphate + Orthophosphate + NAD+ <=> 3-Phospho-D-glyceroyl phosphate + NADH + H+ (R01061, EC 1.2.1.12). Catalysed by glyceraldehyde 3-phosphate dehydrogenase (phosphorylating): 114697622, Gapdh (114708781), 114709380.
4) D-Glyceraldehyde 3-phosphate <=> Glycerone phosphate (R01015, EC 5.3.1.1). Catalysed by triosephosphate isomerase (TIM): Tpi1 (114708801).
5) D-Glyceraldehyde 3-phosphate + Glycerone phosphate <=> D-Fructose 1,6-bisphosphate. D-Fructose 1,6-bisphosphate <=> Glycerone phosphate + D-Glyceraldehyde 3-phosphate (R01068, EC 4.1.2.13). Catalysed by fructose-bisphosphate aldolase, class I: 114691320, Aldoc (114691501), 114693407, Aldob (114702323), Aldoa (114704337), 114704614.
6) D-Fructose 1,6-bisphosphate <=> D-Fructose 6-phosphate. D-Fructose 1,6-bisphosphate + H2O <=> D-Fructose 6-phosphate + Orthophosphate (R00762, EC 3.1.3.11). Catalysed by fructose-1,6-bisphosphatase I: Fbp1 (114687414), Fbp2 (114687416).
7) D-Fructose 6-phosphate + D-Glyceraldehyde 3-phosphate <=> D-Erythrose 4-phosphate + D-Xylulose 5-phosphate. Reaction R01067 (Tktl2, Tktl1, Tkt), as in step 8 of reaction sequence 1.
8) D-Erythrose 4-phosphate + Glycerone phosphate <=> Sedoheptulose 1,7-bisphosphate. Sedoheptulose 1,7-bisphosphate <=> Glycerone phosphate + D-Erythrose 4-phosphate (R01829, EC 4.1.2.13). Catalysed by fructose-bisphosphate aldolase, class I: 114691320, Aldoc, 114693407, Aldob, Aldoa, 114704614.
9) From the product of step 7: D-Erythrose 4-phosphate + D-Fructose 6-phosphate <=> Sedoheptulose 7-phosphate + D-Glyceraldehyde 3-phosphate. Reaction R08575 (Taldo1), as in step 7 of reaction sequence 1.
10) From the product of step 8: Sedoheptulose 1,7-bisphosphate <=> Sedoheptulose 7-phosphate. Reaction R01845. No gene is listed for this step.
11) Sedoheptulose 7-phosphate + D-Glyceraldehyde 3-phosphate <=> D-Ribose 5-phosphate + D-Xylulose 5-phosphate. Reaction R01641 (Tktl2, Tktl1, Tkt), as in step 6 of reaction sequence 1.
12) D-Ribose 5-phosphate <=> D-Ribulose 5-phosphate. Reaction R01056 (Rpia), as in step 5 of reaction sequence 1.
13) From the product of step 11: D-Xylulose 5-phosphate <=> D-Ribulose 5-phosphate. Reaction R01529 (Rpe), as in step 4 of reaction sequence 1.
14) D-Ribulose 5-phosphate <=> D-Ribulose 1,5-bisphosphate. Reaction R01523. No gene is listed for this step.

Further reactions
Acetyl-CoA <=> Malonyl-CoA. ATP + Acetyl-CoA + HCO3- <=> ADP + Orthophosphate + Malonyl-CoA (R00742, EC 6.4.1.2). Catalysed by acetyl-CoA carboxylase / biotin carboxylase 2: Acacb (114681306); acetyl-CoA carboxylase / biotin carboxylase 1: Acaca (114707702).
3-Hydroxypropionyl-CoA <=> Propenoyl-CoA. 3-Hydroxypropionyl-CoA <=> Propenoyl-CoA + H2O (R03045, EC 4.2.1.17). Catalysed by enoyl-CoA hydratase: Echs1 (114693360); enoyl-CoA hydratase / 3-hydroxyacyl-CoA dehydrogenase / 3,2-trans-enoyl-CoA isomerase: Ehhadh (114684255), 114684664, 114687893; enoyl-CoA hydratase / long-chain 3-hydroxyacyl-CoA dehydrogenase: Hadha (114696488).
Propanoyl-CoA <=> (S)-Methylmalonyl-CoA. ATP + Propanoyl-CoA + HCO3- <=> ADP + Orthophosphate + (S)-Methylmalonyl-CoA (R01859, EC 6.4.1.3). Catalysed by propionyl-CoA carboxylase alpha subunit: Pcca (114692496); propionyl-CoA carboxylase beta subunit: Pccb (114693544).
(S)-Methylmalonyl-CoA <=> (R)-Methylmalonyl-CoA. (R)-Methylmalonyl-CoA <=> (S)-Methylmalonyl-CoA (R02765, EC 5.1.99.1). Catalysed by methylmalonyl-CoA/ethylmalonyl-CoA epimerase: Mcee (114695494).
(R)-Methylmalonyl-CoA <=> Succinyl-CoA (R00833, EC 5.4.99.2). Catalysed by methylmalonyl-CoA mutase: Mmut (114705383).
Succinate <=> Fumarate. Quinone + Succinate <=> Hydroquinone + Fumarate (R02164, EC 1.3.5.1). Catalysed by succinate dehydrogenase (ubiquinone) flavoprotein subunit: Sdha (114696086); succinate dehydrogenase (ubiquinone) iron-sulfur subunit: Sdhb (114700886); succinate dehydrogenase (ubiquinone) cytochrome b560 subunit: Sdhc (114685415); succinate dehydrogenase (ubiquinone) membrane anchor subunit: 114681741, Sdhd (114690246).
Fumarate <=> (S)-Malate. (S)-Malate <=> Fumarate + H2O (R01082, EC 4.2.1.2). Catalysed by fumarate hydratase, class II: Fh (114690666).
Crotonoyl-CoA <=> (S)-3-Hydroxybutanoyl-CoA. (S)-3-Hydroxybutanoyl-CoA <=> Crotonoyl-CoA + H2O (R03026, EC 4.2.1.17). Catalysed by enoyl-CoA hydratase: Echs1; enoyl-CoA hydratase / 3-hydroxyacyl-CoA dehydrogenase / 3,2-trans-enoyl-CoA isomerase: Ehhadh, 114684664, 114687893; enoyl-CoA hydratase / long-chain 3-hydroxyacyl-CoA dehydrogenase: Hadha.
(S)-3-Hydroxybutanoyl-CoA <=> Acetoacetyl-CoA. (S)-3-Hydroxybutanoyl-CoA + NAD+ <=> Acetoacetyl-CoA + NADH + H+ (R01975, EC 1.1.1.35). Catalysed by 3-hydroxyacyl-CoA dehydrogenase: Hadh (114682849); enoyl-CoA hydratase / 3-hydroxyacyl-CoA dehydrogenase / 3,2-trans-enoyl-CoA isomerase: Ehhadh, 114684664, 114687893.
Acetoacetyl-CoA <=> Acetyl-CoA. 2 Acetyl-CoA <=> CoA + Acetoacetyl-CoA (R00238, EC 2.3.1.9). Catalysed by acetyl-CoA C-acetyltransferase: Acat1 (114690279), 114691377, 114691378.
Pyruvate <=> Oxaloacetate. ATP + Pyruvate + HCO3- <=> ADP + Orthophosphate + Oxaloacetate (R00344, EC 6.4.1.1). Catalysed by pyruvate carboxylase: 114685980, 114709141.
Oxaloacetate <=> (S)-Malate. (S)-Malate + NAD+ <=> Oxaloacetate + NADH + H+ (R00342, EC 1.1.1.37). Catalysed by malate dehydrogenase: Mdh1 (114697941); malate dehydrogenase: Mdh2 (114710306).
2-Oxoglutarate <=> Isocitrate. Isocitrate + NADP+ <=> 2-Oxoglutarate + CO2 + NADPH + H+ (R00267, EC 1.1.1.42). Catalysed by isocitrate dehydrogenase: Idh2 (114696177), Idh1 (114705065).
Isocitrate <=> cis-Aconitate. Isocitrate <=> cis-Aconitate + H2O (R01900, EC 4.2.1.3). Catalysed by aconitate hydratase: 114688906, Aco2 (114694387), Aco1 (114703268).
cis-Aconitate <=> Citrate. Citrate <=> cis-Aconitate + H2O (R01325, EC 4.2.1.3). Catalysed by aconitate hydratase: 114688906, Aco2, Aco1.
Citrate <=> Acetyl-CoA. ATP + Citrate + CoA <=> ADP + Orthophosphate + Acetyl-CoA + Oxaloacetate (R00352, EC 2.3.3.8). Catalysed by ATP citrate (pro-S)-lyase: Acly (114687692).
(2S)-Ethylmalonyl-CoA <=> (2R)-Ethylmalonyl-CoA (R09979, EC 5.1.99.1). Catalysed by methylmalonyl-CoA/ethylmalonyl-CoA epimerase: Mcee.
Oxaloacetate + Acetyl-CoA <=> Citrate. Citrate + CoA <=> Acetyl-CoA + H2O + Oxaloacetate (R00351, EC 2.3.3.1). Catalysed by citrate synthase: Cs (114681733).
Isocitrate <=> Oxalosuccinate. Isocitrate + NADP+ <=> Oxalosuccinate + NADPH + H+ (R01899, EC 1.1.1.42). Catalysed by isocitrate dehydrogenase: Idh2, Idh1.
Oxalosuccinate <=> 2-Oxoglutarate. Oxalosuccinate <=> 2-Oxoglutarate + CO2 (R00268, EC 1.1.1.42). Catalysed by isocitrate dehydrogenase: Idh2, Idh1.
2-Oxoglutarate <=> L-Glutamate. L-Glutamate + NADP+ + H2O <=> 2-Oxoglutarate + Ammonia + NADPH + H+ (R00248, EC 1.4.1.3). Catalysed by glutamate dehydrogenase (NAD(P)+): Glud1 (114699337).
Glutaryl-CoA <=> Crotonoyl-CoA. Glutaryl-CoA + Electron-transferring flavoprotein <=> Crotonoyl-CoA + Reduced electron-transferring flavoprotein + CO2 (R02488, EC 1.3.8.6). Catalysed by glutaryl-CoA dehydrogenase: Gcdh (114687085), 114688976.
L-2-Aminoadipate <=> 2-Oxoadipate. L-2-Aminoadipate + 2-Oxoglutarate <=> 2-Oxoadipate + L-Glutamate (R01939, EC 2.6.1.39). Catalysed by kynurenine/2-aminoadipate aminotransferase: Aadat (114701105).
Glycine <=> L-Serine. 5,10-Methylenetetrahydrofolate + Glycine + H2O <=> Tetrahydrofolate + L-Serine (R00945, EC 2.1.2.1). Catalysed by glycine hydroxymethyltransferase: Shmt1 (114683284), Shmt2 (114704793).
L-Serine <=> Hydroxypyruvate. L-Serine + Glyoxylate <=> Hydroxypyruvate + Glycine (R00588, EC 2.6.1.45). Catalysed by alanine-glyoxylate transaminase / serine-glyoxylate transaminase / serine-pyruvate transaminase: Agxt (114707822).
Hydroxypyruvate <=> D-Glycerate. D-Glycerate + NAD+ <=> Hydroxypyruvate + NADH + H+ (R01388, EC 1.1.1.81). Catalysed by glyoxylate/hydroxypyruvate reductase: Grhpr (114710576).
D-Glycerate <=> 2-Phospho-D-glycerate. D-Glycerate + ATP <=> 2-Phospho-D-glycerate + ADP (R08572, EC 2.7.1.165). Catalysed by glycerate 2-kinase: Glyctk (114693505).
2-Phospho-D-glycerate <=> Phosphoenolpyruvate. 2-Phospho-D-glycerate <=> Phosphoenolpyruvate + H2O (R00658, EC 4.2.1.11). Catalysed by enolase 1/2/3: Eno1 (114684023), Eno3 (114686341), 114708409, Eno2 (114708791).
5-Carboxy-2-pentenoyl-CoA <=> (3S)-3-Hydroxyadipyl-CoA. 5-Carboxy-2-pentenoyl-CoA + H2O <=> (3S)-3-Hydroxyadipyl-CoA (R06942, EC 4.2.1.17). Catalysed by enoyl-CoA hydratase: Echs1; enoyl-CoA hydratase / 3-hydroxyacyl-CoA dehydrogenase / 3,2-trans-enoyl-CoA isomerase: Ehhadh, 114684664, 114687893; enoyl-CoA hydratase / long-chain 3-hydroxyacyl-CoA dehydrogenase: Hadha.
(3S)-3-Hydroxyadipyl-CoA <=> 3-Oxoadipyl-CoA. (3S)-3-Hydroxyadipyl-CoA + NAD+ <=> 3-Oxoadipyl-CoA + NADH + H+ (R06941, EC 1.1.1.35). Catalysed by 3-hydroxyacyl-CoA dehydrogenase: Hadh; enoyl-CoA hydratase / 3-hydroxyacyl-CoA dehydrogenase / 3,2-trans-enoyl-CoA isomerase: Ehhadh, 114684664, 114687893.
Oxaloacetate <=> L-Aspartate. L-Aspartate + 2-Oxoglutarate <=> Oxaloacetate + L-Glutamate (R00355, EC 2.6.1.1). Catalysed by aspartate aminotransferase, cytoplasmic: Got1l1 (114686800), Got1 (114706449); aspartate aminotransferase, mitochondrial: Got2 (114706282).
Pyruvate <=> L-Alanine. L-Alanine + 2-Oxoglutarate <=> Pyruvate + L-Glutamate (R00258, EC 2.6.1.2). Catalysed by alanine transaminase: Gpt (114694192), Gpt2 (114709962).
Acetate <=> Acetyl-CoA. ATP + Acetate + CoA <=> AMP + Diphosphate + Acetyl-CoA (R00235, EC 6.2.1.1). Catalysed by acetyl-CoA synthetase: Acss2 (114706568), Acss1 (114709532).
Formate + Tetrahydrofolate <=> 10-Formyltetrahydrofolate. Tetrahydrofolate + Formate + ATP <=> ADP + Orthophosphate + 10-Formyltetrahydrofolate (R00943, EC 6.3.4.3). Catalysed by methylenetetrahydrofolate dehydrogenase (NADP+) / methenyltetrahydrofolate cyclohydrolase / formyltetrahydrofolate synthetase: Mthfd1 (114697741).
10-Formyltetrahydrofolate <=> 5,10-Methenyltetrahydrofolate. 5,10-Methenyltetrahydrofolate + H2O <=> 10-Formyltetrahydrofolate + H+ (R01655, EC 3.5.4.9). Catalysed by methylenetetrahydrofolate dehydrogenase (NADP+) / methenyltetrahydrofolate cyclohydrolase / formyltetrahydrofolate synthetase: Mthfd1.
5,10-Methenyltetrahydrofolate <=> 5,10-Methylenetetrahydrofolate. 5,10-Methylenetetrahydrofolate + NADP+ <=> 5,10-Methenyltetrahydrofolate + NADPH (R01220, EC 1.5.1.5). Catalysed by methylenetetrahydrofolate dehydrogenase (NADP+) / methenyltetrahydrofolate cyclohydrolase / formyltetrahydrofolate synthetase: Mthfd1.
(2R)-3-Sulfolactate <=> 3-Sulfopyruvate. (2R)-3-Sulfolactate + NAD+ <=> 3-Sulfopyruvate + NADH + H+ (R07136, EC 1.1.1.37). Catalysed by malate dehydrogenase: Mdh1; malate dehydrogenase: Mdh2.
3-Oxopropanoate <=> Acetyl-CoA. 3-Oxopropanoate + CoA + NAD+ <=> Acetyl-CoA + CO2 + NADH + H+ (R00705, EC 1.2.1.18, 1.2.1.27). Catalysed by malonate-semialdehyde dehydrogenase (acetylating) / methylmalonate-semialdehyde dehydrogenase: Aldh6a1 (114698244).
3-Oxopropanoate <=> Acetyl-CoA. 3-Oxopropanoate + CoA + NADP+ <=> Acetyl-CoA + CO2 + NADPH + H+ (R00706, EC 1.2.1.18). Catalysed by malonate-semialdehyde dehydrogenase (acetylating) / methylmalonate-semialdehyde dehydrogenase: Aldh6a1.
Glycerone <=> Glycerone phosphate. ATP + Glycerone <=> ADP + Glycerone phosphate (R01011, EC 2.7.1.29). Catalysed by triose/dihydroxyacetone kinase / FAD-AMP lyase (cyclizing): Tkfc (114703419).
D-Fructose 6-phosphate <=> D-Fructose 1,6-bisphosphate. ATP + D-Fructose 6-phosphate <=> ADP + D-Fructose 1,6-bisphosphate (R00756, EC 2.7.1.11). Catalysed by 6-phosphofructokinase 1: Pfkl (114685798), Pfkp (114707953), Pfkm (114708562).
(S)-Malate <=> Pyruvate + CO2. (S)-Malate + NADP+ <=> Pyruvate + CO2 + NADPH + H+ (R00216, EC 1.1.1.40). Catalysed by malate dehydrogenase (oxaloacetate-decarboxylating)(NADP+): Me1 (114697290), Me3 (114710710).
Sulfate <=> Adenylyl sulfate. ATP + Sulfate <=> Diphosphate + Adenylyl sulfate (R00529, EC 2.7.7.4). Catalysed by 3'-phosphoadenosine 5'-phosphosulfate synthase: Papss1 (114682883).
Adenylyl sulfate <=> 3'-Phosphoadenylyl sulfate. ATP + Adenylyl sulfate <=> ADP + 3'-Phosphoadenylyl sulfate (R00509, EC 2.7.1.25). Catalysed by 3'-phosphoadenosine 5'-phosphosulfate synthase: Papss1.
Acetaldehyde <=> Acetate. Acetaldehyde + NAD+ + H2O <=> Acetate + NADH + H+ (R00710, EC 1.2.1.3). Catalysed by aldehyde dehydrogenase (NAD+): Aldh2 (114681892), Aldh3a2 (114683273), Aldh1b1 (114684962), Aldh16a1 (114687173); aldehyde dehydrogenase family 9 member A1: Aldh9a1 (114689914), 114694603, 114695271; aldehyde dehydrogenase family 7 member A1: Aldh7a1 (114706088).
Acetaldehyde <=> Acetate. Acetaldehyde + NADP+ + H2O <=> Acetate + NADPH + H+ (R00711, EC 1.2.1.5). Catalysed by aldehyde dehydrogenase (NAD(P)+): Aldh3a1 (114683275), Aldh3b1 (114694660), 114695284, 114695306.
Ethylene oxide <=> Ethylene glycol. Ethylene oxide + H2O <=> Ethylene glycol (R05842, EC 3.3.2.10). Catalysed by soluble epoxide hydrolase / lipid-phosphate phosphatase: Ephx2 (114707310).
Glycolate <=> Glyoxylate. Glycolate + NADP+ <=> Glyoxylate + NADPH + H+ (R00465, EC 1.1.1.79). Catalysed by glyoxylate/hydroxypyruvate reductase: Grhpr.
Glycolate <=> Glyoxylate. Glycolate + Oxygen <=> Glyoxylate + Hydrogen peroxide (R00475, EC 1.1.3.15). Catalysed by (S)-2-hydroxy-acid oxidase: 114688753, 114698557, Hao1 (114703671).
Succinate <=> Succinyl-CoA. ITP + Succinate + CoA <=> IDP + Orthophosphate + Succinyl-CoA (R00727, EC 6.2.1.4). Catalysed by succinyl-CoA synthetase alpha subunit: Suclg1 (114681589); succinyl-CoA synthetase beta subunit: Suclg2 (114681723), Sucla2 (114698799).
Fumarate + Acetoacetate <=> 4-Fumarylacetoacetate. Acetoacetate + Fumarate <=> 4-Fumarylacetoacetate + H2O (R01364, EC 3.7.1.2). Catalysed by fumarylacetoacetase: Fah (114696240).
Pyruvate <=> Phosphoenolpyruvate. ATP + Pyruvate <=> ADP + Phosphoenolpyruvate (R00200, EC 2.7.1.40). Catalysed by pyruvate kinase: 114682541, Pkm (114708909).
Pyruvate <=> Acetyl-CoA. Pyruvate + CoA + NAD+ <=> Acetyl-CoA + CO2 + NADH + H+ (R00209, EC 1.2.1.104). Catalysed by pyruvate dehydrogenase E1 component subunit alpha: 114683779, Pdha1 (114695795); pyruvate dehydrogenase E1 component subunit beta: Pdhb (114680730); dihydrolipoyl dehydrogenase: Dld (114708456); pyruvate dehydrogenase E2 component (dihydrolipoyllysine-residue acetyltransferase): Dlat (114690249).
Succinate semialdehyde <=> Succinate. Succinate semialdehyde + NAD+ + H2O <=> Succinate + NADH + H+ (R00713, EC 1.2.1.24). Catalysed by succinate-semialdehyde dehydrogenase: Aldh5a1 (114700925).
Oxaloacetate <=> Phosphoenolpyruvate. GTP + Oxaloacetate <=> GDP + Phosphoenolpyruvate + CO2 (R00431, EC 4.1.1.32). Catalysed by phosphoenolpyruvate carboxykinase (GTP): Pck2 (114708715), Pck1 (114709825).
Oxaloacetate <=> Phosphoenolpyruvate. ITP + Oxaloacetate <=> IDP + Phosphoenolpyruvate + CO2 (R00726, EC 4.1.1.32). Catalysed by phosphoenolpyruvate carboxykinase (GTP): Pck2, Pck1.
L-Glutamate <=> 2-Oxoglutarate. L-Glutamate + NAD+ + H2O <=> 2-Oxoglutarate + Ammonia + NADH + H+ (R00243, EC 1.4.1.3). Catalysed by glutamate dehydrogenase (NAD(P)+): Glud1.
2-Oxoglutarate <=> Succinyl-CoA. 2-Oxoglutarate + CoA + NAD+ <=> Succinyl-CoA + CO2 + NADH + H+ (R08549, EC 1.2.1.105). Catalysed by 2-oxoglutarate dehydrogenase E1 component: Ogdh (114693973), Ogdhl (114699356); dihydrolipoyl dehydrogenase: Dld; 2-oxoglutarate dehydrogenase E2 component (dihydrolipoamide succinyltransferase): Dlst (114698091).
L-Glutamate <=> 4-Aminobutanoate. L-Glutamate <=> 4-Aminobutanoate + CO2 (R00261, EC 4.1.1.15). Catalysed by glutamate decarboxylase: Gad1 (114701793).
4-Aminobutanoate <=> Succinate semialdehyde. 4-Aminobutanoate + 2-Oxoglutarate <=> Succinate semialdehyde + L-Glutamate (R01648, EC 2.6.1.19). Catalysed by 4-aminobutyrate aminotransferase / (S)-3-amino-2-methylpropionate transaminase: Abat (114695524).
L-Glutamate <=> L-Glutamyl-tRNA(Glu). tRNA(Glu) + L-Glutamate + ATP <=> L-Glutamyl-tRNA(Glu) + Diphosphate + AMP (R05578, EC 6.1.1.17). Catalysed by glutamyl-tRNA synthetase: Ears2 (114692197); bifunctional glutamyl/prolyl-tRNA synthetase: Eprs1 (114683960).
5-Aminolevulinate <=> Porphobilinogen. 2 5-Aminolevulinate <=> Porphobilinogen + 2 H2O (R00036, EC 4.2.1.24). Catalysed by porphobilinogen synthase: Alad (114683718).
Porphobilinogen <=> Hydroxymethylbilane. 4 Porphobilinogen + H2O <=> Hydroxymethylbilane + 4 Ammonia (R00084, EC 2.5.1.61). Catalysed by hydroxymethylbilane synthase: Hmbs (114691170).
Hydroxymethylbilane <=> Uroporphyrinogen III. Hydroxymethylbilane <=> Uroporphyrinogen III + H2O (R03165, EC 4.2.1.75). Catalysed by uroporphyrinogen-III synthase: Uros (114692816).
Isocitrate <=> 2-Oxoglutarate. Isocitrate + NAD+ <=> 2-Oxoglutarate + CO2 + NADH + H+ (R00709, EC 1.1.1.41). Catalysed by isocitrate dehydrogenase (NAD+): Idh3a (114690294), Idh3b (114699488), 114700519, Idh3g (114706180).
3-Phospho-D-glycerate <=> 3-Phosphonooxypyruvate. 3-Phospho-D-glycerate + NAD+ <=> 3-Phosphonooxypyruvate + NADH + H+ (R01513, EC 1.1.1.95). Catalysed by D-3-phosphoglycerate dehydrogenase / 2-oxoglutarate reductase: 114686257, 114688197.
D-Ribose 5-phosphate <=> 5-Phospho-alpha-D-ribose 1-diphosphate. ATP + D-Ribose 5-phosphate <=> AMP + 5-Phospho-alpha-D-ribose 1-diphosphate (R01049, EC 2.7.6.1). Catalysed by ribose-phosphate pyrophosphokinase: Prps1l1 (114699392), Prps2 (114702941), 114707432, Prps1 (114710838).
L-Pipecolate <=> (S)-2,3,4,5-Tetrahydropyridine-2-carboxylate. L-Pipecolate + Oxygen <=> (S)-2,3,4,5-Tetrahydropyridine-2-carboxylate + Hydrogen peroxide (R02204, EC 1.5.3.7). Catalysed by sarcosine oxidase / L-pipecolate oxidase: Pipox (114691481).
L-2-Aminoadipate 6-semialdehyde <=> L-2-Aminoadipate. L-2-Aminoadipate 6-semialdehyde + NAD+ + H2O <=> L-2-Aminoadipate + NADH + H+ (R03102, EC 1.2.1.31). Catalysed by aldehyde dehydrogenase family 7 member A1: Aldh7a1.
L-2-Aminoadipate 6-semialdehyde <=> L-2-Aminoadipate. L-2-Aminoadipate 6-semialdehyde + NADP+ + H2O <=> L-2-Aminoadipate + NADPH + H+ (R03103, EC 1.2.1.31). Catalysed by aldehyde dehydrogenase family 7 member A1: Aldh7a1.
L-Serine <=> 5,10-Methylenetetrahydromethanopterin. L-Serine + 5,6,7,8-Tetrahydromethanopterin <=> 5,10-Methylenetetrahydromethanopterin + Glycine + H2O (R09099, EC 2.1.2.1). Catalysed by glycine hydroxymethyltransferase: Shmt1, Shmt2.
2-Phospho-D-glycerate <=> 3-Phospho-D-glycerate (R01518, EC 5.4.2.11). Catalysed by 2,3-bisphosphoglycerate-dependent phosphoglycerate mutase: Pgam2 (114693985), Pgam1 (114706875); bisphosphoglycerate/phosphoglycerate mutase: Bpgm (114691032).
alpha-D-Glucose 6-phosphate <=> beta-D-Fructose 6-phosphate (R02740, EC 5.3.1.9). Catalysed by glucose-6-phosphate isomerase: Gpi.
Homogentisate <=> 4-Maleylacetoacetate. Homogentisate + Oxygen <=> 4-Maleylacetoacetate (R02519, EC 1.13.11.5). Catalysed by homogentisate 1,2-dioxygenase: Hgd (114710725).
4-Maleylacetoacetate <=> 4-Fumarylacetoacetate (R03181, EC 5.2.1.2). Catalysed by maleylacetoacetate isomerase: Gstz1 (114697769).
3-Fumarylpyruvate <=> Fumarate + Pyruvate. 3-Fumarylpyruvate + H2O <=> Fumarate + Pyruvate (R01085, EC 3.7.1.5). Catalysed by acylpyruvate hydrolase: Fahd1 (114681222).
Gentisate aldehyde <=> 2,5-Dihydroxybenzoate. 2,5-Dihydroxybenzoate + Hydrogen peroxide <=> Gentisate aldehyde + Oxygen + H2O (R02657, EC 1.2.3.1). Catalysed by aldehyde oxidase: 114704265, 114704588, 114704606, 114704613.
S-(Hydroxymethyl)glutathione <=> S-Formylglutathione. S-(Hydroxymethyl)glutathione + NAD+ <=> S-Formylglutathione + NADH + H+ (R06983, EC 1.1.1.284). Catalysed by S-(hydroxymethyl)glutathione dehydrogenase / alcohol dehydrogenase: 114687375.
S-Formylglutathione <=> Formate. S-Formylglutathione + H2O <=> Formate + Glutathione (R00527, EC 3.1.2.12). Catalysed by S-formylglutathione hydrolase: Esd (114698803), 114699144.
5-Methyltetrahydrofolate <=> 5,10-Methylenetetrahydrofolate. 5-Methyltetrahydrofolate + NADP+ <=> 5,10-Methylenetetrahydrofolate + NADPH + H+ (R01224, EC 1.5.1.53). Catalysed by methylenetetrahydrofolate reductase (NADPH): Mthfr (114709673).
D-Gluconic acid <=> 6-Phospho-D-gluconate. ATP + D-Gluconic acid <=> ADP + 6-Phospho-D-gluconate (R01737, EC 2.7.1.12). Catalysed by gluconokinase: Idnk (114688737).
Xanthine <=> Urate. Xanthine + NAD+ + H2O <=> Urate + NADH + H+ (R02103, EC 1.17.1.4). Catalysed by xanthine dehydrogenase/oxidase: Xdh (114696109).
Urate <=> 5-Hydroxyisourate. Urate + Oxygen + H2O <=> 5-Hydroxyisourate + Hydrogen peroxide (R02106, EC 1.7.3.3). Catalysed by urate oxidase: 114698269.
5-Hydroxyisourate <=> 5-Hydroxy-2-oxo-4-ureido-2,5-dihydro-1H-imidazole-5-carboxylate. 5-Hydroxyisourate + H2O <=> 5-Hydroxy-2-oxo-4-ureido-2,5-dihydro-1H-imidazole-5-carboxylate (R06601, EC 3.5.2.17). Catalysed by 5-hydroxyisourate hydrolase: 114693404.
Allantoate <=> (S)-Ureidoglycolate + Urea. Allantoate + H2O <=> (S)-Ureidoglycolate + Urea (R02422, EC 3.5.3.4). Catalysed by allantoicase: Allc (114702662).
Ammonia <=> L-Glutamine. ATP + L-Glutamate + Ammonia <=> ADP + Orthophosphate + L-Glutamine (R00253, EC 6.3.1.2). Catalysed by glutamine synthetase: Glul (114708497).
1,3,7-Trimethyluric acid <=> 3,6,8-Trimethylallantoin. 1,3,7-Trimethyluric acid + Oxygen + 2 H2O <=> 3,6,8-Trimethylallantoin + CO2 + Hydrogen peroxide (R07981, EC 1.7.3.3). Catalysed by urate oxidase: 114698269.
3'-Phosphoadenylyl sulfate <=> Adenylyl sulfate. 3'-Phosphoadenylyl sulfate + H2O <=> Adenylyl sulfate + Orthophosphate (R00508, EC 3.1.3.7). Catalysed by 3'(2'), 5'-bisphosphate nucleotidase: Bpnt1 (114681999); Golgi-resident PAP phosphatase: Bpnt2 (114710212).
Sulfite <=> Sulfate. Sulfite + Oxygen + H2O <=> Sulfate + Hydrogen peroxide (R00533, EC 1.8.3.1). Catalysed by sulfite oxidase: Suox (114681774).
Hydrogen sulfide <=> S-Sulfanylglutathione. Hydrogen sulfide + Glutathione + Quinone <=> S-Sulfanylglutathione + Hydroquinone (R11929, EC 1.8.5.8). Catalysed by eukaryotic sulfide quinone oxidoreductase: Sqor (114699614).
S-Sulfanylglutathione <=> Sulfite. S-Sulfanylglutathione + Oxygen + H2O <=> Glutathione + Sulfite (R08678, EC 1.13.11.18). Catalysed by sulfur dioxygenase: Ethe1 (114709842).
Methanethiol <=> Hydrogen sulfide. Methanethiol + Oxygen + H2O <=> Hydrogen sulfide + Formaldehyde + Hydrogen peroxide (R01851, EC 1.8.3.4). Catalysed by methanethiol oxidase: Selenbp1 (114683216).
Thiosulfate <=> Sulfite. Thiosulfate + Cyanide ion <=> Sulfite + Thiocyanate (R01931, EC 2.8.1.1). Catalysed by thiosulfate/3-mercaptopyruvate sulfurtransferase: Mpst (114694225), Tst (114694226).
Carbamoyl phosphate <=> Ammonia + CO2. 2 ATP + Ammonia + CO2 + H2O <=> 2 ADP + Orthophosphate + Carbamoyl phosphate (R00149, EC 6.3.4.16). Catalysed by carbamoyl-phosphate synthase (ammonia): Cps1 (114693613).
D-Glucose 1-phosphate <=> UDP-glucose. UTP + D-Glucose 1-phosphate <=> Diphosphate + UDP-glucose (R00289, EC 2.7.7.9). Catalysed by UTP--glucose-1-phosphate uridylyltransferase: Ugp2 (114697938).
UDP-glucose <=> UDP-glucuronate. UDP-glucose + H2O + 2 NAD+ <=> UDP-glucuronate + 2 NADH + 2 H+ (R00286, EC 1.1.1.22). Catalysed by UDPglucose 6-dehydrogenase: Ugdh (114702020).
O-Phospho-L-serine <=> L-Serine. O-Phospho-L-serine + H2O <=> L-Serine + Orthophosphate (R00582, EC 3.1.3.3). Catalysed by phosphoserine phosphatase: Psph (114693677).
Ethanol <=> Acetaldehyde. Ethanol + NADP+ <=> Acetaldehyde + NADPH + H+ (R00746, EC 1.1.1.2). Catalysed by alcohol dehydrogenase (NADP+): Akr1a1 (114707058).
Ethanol <=> Acetaldehyde. Ethanol + NAD+ <=> Acetaldehyde + NADH + H+ (R00754, EC 1.1.1.1). Catalysed by S-(hydroxymethyl)glutathione dehydrogenase / alcohol dehydrogenase: 114687375.
D-Fructose <=> D-Fructose 1-phosphate. ATP + D-Fructose <=> ADP + D-Fructose 1-phosphate (R00866, EC 2.7.1.3). Catalysed by ketohexokinase: Khk (114696665).
D-Fructose 1-phosphate <=> Glycerone phosphate. D-Fructose 1-phosphate <=> Glycerone phosphate + D-Glyceraldehyde (R02568, EC 4.1.2.13). Catalysed by fructose-bisphosphate aldolase, class I: 114691320, Aldoc, 114693407, Aldob, Aldoa, 114704614.
alpha-D-Glucose <=> beta-D-Glucose (R01602, EC 5.1.3.3). Catalysed by aldose 1-epimerase: Galm (114681624).
D-Glucono-1,5-lactone <=> D-Gluconic acid. D-Glucono-1,5-lactone + H2O <=> D-Gluconic acid (R01519, EC 3.1.1.17). Catalysed by gluconolactonase: Rgn (114703799), 114708853.
beta-D-Glucose <=> beta-D-Glucose 6-phosphate. ATP + beta-D-Glucose <=> ADP + beta-D-Glucose 6-phosphate (R01600, EC 2.7.1.1, 2.7.1.2). Catalysed by hexokinase: Hk3 (114689452), Hk2 (114694430), Hk1 (114704759), Hkdc1 (114704760); glucokinase: Gck (114693980).
beta-D-Glucose <=> beta-D-Glucose 6-phosphate. beta-D-Glucose + ADP <=> beta-D-Glucose 6-phosphate + AMP (R09086, EC 2.7.1.147). Catalysed by ADP-dependent glucokinase: Adpgk (114708931).
alpha-D-Glucose <=> alpha-D-Glucose 6-phosphate. ATP + alpha-D-Glucose <=> ADP + alpha-D-Glucose 6-phosphate (R01786, EC 2.7.1.1, 2.7.1.2). Catalysed by hexokinase: Hk3, Hk2, Hk1, Hkdc1; glucokinase: Gck.
alpha-D-Glucose <=> alpha-D-Glucose 6-phosphate. alpha-D-Glucose + ADP <=> alpha-D-Glucose 6-phosphate + AMP (R09085, EC 2.7.1.147). Catalysed by ADP-dependent glucokinase: Adpgk.
D-Glucose 1-phosphate <=> alpha-D-Glucose 6-phosphate (R00959, EC 5.4.2.2). Catalysed by phosphoglucomutase: Pgm1 (114693739); phosphoglucomutase / phosphopentomutase: Pgm2 (114692412).
Butanoyl-CoA <=> Crotonoyl-CoA. Butanoyl-CoA + FAD <=> FADH2 + Crotonoyl-CoA (R01175, EC 1.3.8.1). Catalysed by butyryl-CoA dehydrogenase: Acads (114681328).
Benzoyl phosphate <=> Benzoate. Benzoyl phosphate + H2O <=> Benzoate + Orthophosphate (R01421, EC 3.6.1.7). Catalysed by acylphosphatase: Acyp1 (114698853), Acyp2 (114708331).
Pyridoxal <=> 4-Pyridoxate. Pyridoxal + Oxygen + H2O <=> 4-Pyridoxate + Hydrogen peroxide (R01709, EC 1.2.3.1). Catalysed by aldehyde oxidase: 114704265, 114704588, 114704606, 114704613.
Pyridoxamine <=> Pyridoxal. Pyridoxamine + H2O + Oxygen <=> Pyridoxal + Ammonia + Hydrogen peroxide (R01710, EC 1.4.3.5). Catalysed by pyridoxamine 5'-phosphate oxidase: Pnpo (114692941).
Pyridoxine <=> Pyridoxal. Pyridoxine + Oxygen <=> Pyridoxal + Hydrogen peroxide (R01711, EC 1.4.3.5). Catalysed by pyridoxamine 5'-phosphate oxidase: Pnpo.
L-Threonine <=> Glycine. L-Threonine <=> Glycine + Acetaldehyde (R00751, EC 4.1.2.48). Catalysed by threonine aldolase: 114708941.
(S)-Lactate <=> Pyruvate. (S)-Lactate + NAD+ <=> Pyruvate + NADH + H+ (R00703, EC 1.1.1.27). Catalysed by L-lactate dehydrogenase: 114685644, 114685648, 114685649, 114697278, Ldhb (114700286).
epsilon-Caprolactone <=> 6-Hydroxyhexanoic acid. epsilon-Caprolactone + H2O <=> 6-Hydroxyhexanoic acid (R03751, EC 3.1.1.17). Catalysed by gluconolactonase: Rgn, 114708853.
6-Hydroxyhexanoic acid <=> Adipate semialdehyde. 6-Hydroxyhexanoic acid + NADP+ <=> Adipate semialdehyde + NADPH + H+ (R05231, EC 1.1.1.2). Catalysed by alcohol dehydrogenase (NADP+): Akr1a1.
3-Hydroxy-3-(4-methylpent-3-en-1-yl)glutaryl-CoA <=> 7-Methyl-3-oxo-6-octenoyl-CoA. 3-Hydroxy-3-(4-methylpent-3-en-1-yl)glutaryl-CoA <=> 7-Methyl-3-oxo-6-octenoyl-CoA + Acetate (R08090, EC 4.1.3.4). Catalysed by hydroxymethylglutaryl-CoA lyase: Hmgcll1 (114690269), Hmgcl (114697231).
3-Hydroxy-5-methylhex-4-enoyl-CoA <=> 5-Methyl-3-oxo-4-hexenoyl-CoA. 3-Hydroxy-5-methylhex-4-enoyl-CoA + NAD+ <=> 5-Methyl-3-oxo-4-hexenoyl-CoA + NADH + H+ (R08094, EC 1.1.1.35). Catalysed by 3-hydroxyacyl-CoA dehydrogenase: Hadh.
O-Phospho-L-serine <=> 3-Phosphonooxypyruvate. O-Phospho-L-serine + 2-Oxoglutarate <=> 3-Phosphonooxypyruvate + L-Glutamate (R04173, EC 2.6.1.52). Catalysed by phosphoserine aminotransferase: Psat1 (114696909).
Protoanemonin <=> cis-Acetylacrylate. Protoanemonin + H2O <=> cis-Acetylacrylate (R05510, EC 3.1.1.45). Catalysed by carboxymethylenebutenolidase: Cmbl (114701841).
cis-4-Carboxymethylenebut-2-en-4-olide <=> 2-Maleylacetate. cis-4-Carboxymethylenebut-2-en-4-olide + H2O <=> 2-Maleylacetate (R03893, EC 3.1.1.45). Catalysed by carboxymethylenebutenolidase: Cmbl.
Chloroacetaldehyde <=> Chloroacetic acid. Chloroacetaldehyde + NAD+ + H2O <=> Chloroacetic acid + NADH + H+ (R05286, EC 1.2.1.3). Catalysed by aldehyde dehydrogenase (NAD+): Aldh2, Aldh3a2, Aldh1b1, Aldh16a1.
trans-3-Chloro-2-propene-1-ol <=> trans-3-Chloroallyl aldehyde. trans-3-Chloro-2-propene-1-ol + NAD+ <=> trans-3-Chloroallyl aldehyde + NADH + H+ (R05233, EC 1.1.1.1). Catalysed by S-(hydroxymethyl)glutathione dehydrogenase / alcohol dehydrogenase: 114687375.
trans-3-Chloroallyl aldehyde <=> trans-3-Chloroacrylic acid. trans-3-Chloroallyl aldehyde + H2O <=> trans-3-Chloroacrylic acid + 2 H+ (R05237, EC 1.2.1.3). Catalysed by aldehyde dehydrogenase (NAD+): Aldh2, Aldh3a2, Aldh1b1, Aldh16a1.
cis-3-Chloro-2-propene-1-ol <=> cis-3-Chloroallyl aldehyde. cis-3-Chloro-2-propene-1-ol + NAD+ <=> cis-3-Chloroallyl aldehyde + NADH + H+ (R05234, EC 1.1.1.1). Catalysed by S-(hydroxymethyl)glutathione dehydrogenase / alcohol dehydrogenase: 114687375.
cis-3-Chloroallyl aldehyde <=> cis-3-Chloroacrylic acid. cis-3-Chloroallyl aldehyde + H2O <=> cis-3-Chloroacrylic acid + 2 H+ (R05238, EC 1.2.1.3). Catalysed by aldehyde dehydrogenase (NAD+): Aldh2, Aldh3a2, Aldh1b1, Aldh16a1.
Phenylacetaldehyde <=> Phenylacetic acid. Phenylacetaldehyde + NAD+ + H2O <=> Phenylacetic acid + NADH + H+ (R02536, EC 1.2.1.5). Catalysed by aldehyde dehydrogenase (NAD(P)+): Aldh3a1, Aldh3b1, 114695284, 114695306.
Phenylacetaldehyde <=> Phenylacetic acid. Phenylacetaldehyde + NADP+ + H2O <=> Phenylacetic acid + NADPH + H+ (R02537, EC 1.2.1.5). Catalysed by aldehyde dehydrogenase (NAD(P)+): Aldh3a1, Aldh3b1, 114695284, 114695306.
cis-2-Chloro-4-carboxymethylenebut-2-en-1,4-olide <=> 2-Chloromaleylacetate. cis-2-Chloro-4-carboxymethylenebut-2-en-1,4-olide + H2O <=> 2-Chloromaleylacetate (R05511, EC 3.1.1.45). Catalysed by carboxymethylenebutenolidase: Cmbl.
trans-4-Carboxymethylenebut-2-en-4-olide <=> 2-Maleylacetate. trans-4-Carboxymethylenebut-2-en-4-olide + H2O <=> 2-Maleylacetate (R06838, EC 3.1.1.45). Catalysed by carboxymethylenebutenolidase: Cmbl.
2,5-Dichloro-carboxymethylenebut-2-en-4-olide <=> 2,5-Dichloro-4-oxohex-2-enedioate. 2,5-Dichloro-carboxymethylenebut-2-en-4-olide + H2O <=> 2,5-Dichloro-4-oxohex-2-enedioate (R06835, EC 3.1.1.45). Catalysed by carboxymethylenebutenolidase: Cmbl.
1-Hydroxymethylnaphthalene <=> 1-Naphthaldehyde. 1-Hydroxymethylnaphthalene + NAD+ <=> 1-Naphthaldehyde + NADH + H+ (R06917, EC 1.1.1.1). Catalysed by S-(hydroxymethyl)glutathione dehydrogenase / alcohol dehydrogenase: 114687375.
(2-Naphthyl)methanol <=> 2-Naphthaldehyde. (2-Naphthyl)methanol + NAD+ <=> 2-Naphthaldehyde + NADH + H+ (R06927, EC 1.1.1.1). Catalysed by S-(hydroxymethyl)glutathione dehydrogenase / alcohol dehydrogenase: 114687375.
2,4-Diamino-6-nitrotoluene <=> 4-Acetamido-2-amino-6-nitrotoluene. 2,4-Diamino-6-nitrotoluene + Acetyl-CoA <=> 4-Acetamido-2-amino-6-nitrotoluene + CoA (R08036, EC 2.3.1.5). Catalysed by arylamine N-acetyltransferase: 114703125, 114703126, 114703138.
5-Fluoromuconolactone <=> 2-Maleylacetate. 5-Fluoromuconolactone + H2O <=> 2-Maleylacetate + Hydrofluoric acid (R08120, EC 3.1.1.45). Catalysed by carboxymethylenebutenolidase: Cmbl.
4-Fluoromuconolactone <=> 2-Maleylacetate. 4-Fluoromuconolactone + H2O <=> 2-Maleylacetate + Hydrofluoric acid (R08121, EC 3.1.1.45). Catalysed by carboxymethylenebutenolidase: Cmbl.
L-Fucose <=> L-Fucono-1,5-lactone. L-Fucose + NAD+ <=> L-Fucono-1,5-lactone + NADH + H+ (R08926, EC 1.1.1.122). Catalysed by D-threo-aldose 1-dehydrogenase: Hsd17b14 (114684673).
L-Fuconate <=> 2-Dehydro-3-deoxy-L-fuconate. L-Fuconate <=> 2-Dehydro-3-deoxy-L-fuconate + H2O (R03688, EC 4.2.1.68). Catalysed by L-fuconate dehydratase: Enosf1 (114696424).
2,3,5-Trichlorodienelactone <=> 2,3,5-Trichloromaleylacetate. 2,3,5-Trichlorodienelactone + H2O <=> 2,3,5-Trichloromaleylacetate (R09136, EC 3.1.1.45). Catalysed by carboxymethylenebutenolidase: Cmbl.
3-Chloro-2-methyldienelactone <=> 3-Chloro-2-methylmaleylacetate. 3-Chloro-2-methyldienelactone + H2O <=> 3-Chloro-2-methylmaleylacetate (R09220, EC 3.1.1.45). Catalysed by carboxymethylenebutenolidase: Cmbl.
2-Chloro-5-methyl-cis-dienelactone <=> 2-Chloro-5-methylmaleylacetate. 2-Chloro-5-methyl-cis-dienelactone + H2O <=> 2-Chloro-5-methylmaleylacetate (R09222, EC 3.1.1.45). Catalysed by carboxymethylenebutenolidase: Cmbl.

Other genes on the map
Amacr (114710792): alpha-methylacyl-CoA racemase [K01796; EC 5.1.99.4]
Fuom (114693326): L-fucose mutarotase [K02431; EC 5.1.3.29]
Pdhx (114699008): dihydrolipoamide dehydrogenase-binding protein of pyruvate dehydrogenase complex [K13997]

The pathway described above: Microbial metabolism in diverse environments - Peromyscus leucopus (white-footed mouse)
KEGG pathway pleu01120
Class: Pathway map

Modules complete in this genome
Pentose phosphate pathway (Pentose phosphate cycle) (M00004)
Pentose phosphate pathway, oxidative phase, glucose-6P => ribulose-5P (M00006)
Pentose phosphate pathway, non-oxidative phase, fructose-6P => ribose-5P (M00007)
